One subsystem of KBase model GCF_000283655.1, a genome-scale metabolic model of Azospirillum lipoferum 4B: 13 reactions and 20 genes.
The model file names no subsystems; reactions are grouped by the subsystem or pathway that their identifiers have in BiGG, VMH, KEGG or MetaCyc, so a group may be only a fragment of its pathway.

1. chorismate:L-glutamine aminotransferase, EC 2.6.1.85
   L-Glutamine + Chorismate ⇌ L-Glutamate + ADC  (cytosol)
   Genes: AZOLI_RS04735 or (AZOLI_RS04735 and AZOLI_RS05275) or (AZOLI_RS23595 and AZOLI_RS17680)

2. 7,8-dihydropteroate:L-glutamate ligase (ADP-forming), EC 6.3.2.12, 6.3.2.17
   ATP + L-Glutamate + Dihydropteroate → ADP + Phosphate + H+ + Dihydrofolate  (cytosol)
   Genes: AZOLI_RS12765

3. Tetrahydrofolate:L-glutamate gamma-ligase (ADP-forming), EC 6.3.2.17
   ATP + L-Glutamate + Tetrahydrofolate → ADP + Phosphate + H+ + THF-L-glutamate  (cytosol)
   Genes: AZOLI_RS12765

4. 4-amino-4-deoxychorismate pyruvate-lyase, EC 4.1.3.38
   ADC → Pyruvate + H+ + ABEE  (cytosol)
   Genes: AZOLI_RS23590

5. 2-amino-4-hydroxy-6-hydroxymethyl-7,8-dihydropteridine-diphosphate:4-aminobenzoate 2-amino-4-hydroxydihydropteridine-6-methenyltransferase, EC 2.5.1.15
   ABEE + 2-Amino-4-hydroxy-6-hydroxymethyl-7-8-dihydropteridinediphosphate → PPi + H+ + Dihydropteroate  (cytosol)
   Genes: AZOLI_RS27370

6. 2-amino-4-hydroxy-6-hydroxymethyl-7,8-dihydropteridine:4-aminobenzoate 2-amino-4-hydroxydihydropteridine-6-methenyltransferase, EC 2.5.1.15
   ABEE + 6-hydroxymethyl dihydropterin ⇌ H2O + Dihydropteroate  (cytosol)
   Genes: AZOLI_RS27370

7. GTP 8,9-hydrolase, EC 3.5.4.16
   H2O + GTP → Formamidopyrimidine nucleoside triphosphate  (cytosol)
   Genes: AZOLI_RS13530

8. formamidopyrimidine nucleoside triphosphate amidohydrolase, EC 3.5.4.16
   H2O + Formamidopyrimidine nucleoside triphosphate ⇌ Formate + H+ + 2,5-Diaminopyrimidine nucleoside triphosphate  (cytosol)
   Genes: AZOLI_RS13530

9. 2,5-Diaminopyrimidine nucleoside triphosphate mutase, EC 3.5.4.16
   2,5-Diaminopyrimidine nucleoside triphosphate ⇌ 2,5-Diamino-6-(5'-triphosphoryl-3',4'-trihydroxy-2'-oxopentyl)- amino-4-oxopyrimidine  (cytosol)
   Genes: AZOLI_RS13530

10. 2-Amino-4-hydroxy-6-(erythro-1,2,3-trihydroxypropyl) dihydropteridine triphosphate hydrolase, EC 3.5.4.16
   2,5-Diamino-6-(5'-triphosphoryl-3',4'-trihydroxy-2'-oxopentyl)- amino-4-oxopyrimidine → H2O + 7,8-Dihydroneopterin 3'-triphosphate  (cytosol)
   Genes: AZOLI_RS13530

11. 2-Amino-4-hydroxy-6-(erythro-1,2,3-trihydroxypropyl) dihydropteridine triphosphate phosphohydrolase (alkaline optimum), EC 3.1.3.1
   3 H2O + 7,8-Dihydroneopterin 3'-triphosphate → 3 Phosphate + 3 H+ + Dihydroneopterin  (cytosol)
   Genes: AZOLI_RS16255 and AZOLI_RS26890 and AZOLI_RS30665 and AZOLI_RS30715 and AZOLI_RS29815 and AZOLI_RS30630 and AZOLI_RS03340 and AZOLI_RS29610 and AZOLI_RS06965

12. 2-amino-4-hydroxy-6-(D-erythro-1,2,3-trihydroxypropyl)-7,8-dihydropteridine glycolaldehyde-lyase, EC 4.1.2.25
   Dihydroneopterin ⇌ Glycolaldehyde + 6-hydroxymethyl dihydropterin  (cytosol)
   Genes: AZOLI_RS17765 and AZOLI_RS25685

13. ATP:2-amino-4-hydroxy-6-hydroxymethyl-7,8-dihydropteridine 6'-pyrophosphotransferase, EC 2.7.6.3
   ATP + 6-hydroxymethyl dihydropterin ⇌ AMP + H+ + 2-Amino-4-hydroxy-6-hydroxymethyl-7-8-dihydropteridinediphosphate  (cytosol)
   Genes: AZOLI_RS17380

Subsystem: Folate biosynthesis